blankName (saracardoso/Metabolic_Models): Fatty acid desaturation (even-chain)
Organism: Homo sapiens
12 reactions and 6 genes.

reaction | equation | compartment | EC | gene rule | PMID
MAR02281 | H+ + myristoyl-CoA + NADPH + O2 → (9E)-tetradecenoyl-CoA + 2 H2O + NADP+ | cytosol | 1.14.19.1 | SCD or SCD5 | - Closed in the default model.
MAR02282 | H+ + myristoyl-CoA + NADPH + O2 → (7Z)-tetradecenoyl-CoA + 2 H2O + NADP+ | cytosol | 1.14.19.1 | SCD or SCD5 | -
MAR02284 | H+ + myristoyl-CoA + NADPH + O2 → 5-tetradecenoyl-CoA + 2 H2O + NADP+ | cytosol | 1.14.19.1 | SCD or SCD5 | -
MAR02286 | H+ + NADPH + O2 + palmitoyl-CoA → 2 H2O + NADP+ + palmitoleoyl-CoA | cytosol | 1.14.19.1 | SCD or SCD5 | - Closed in the default model.
MAR02287 | H+ + NADPH + O2 + palmitoyl-CoA → 7-hexadecenoyl-CoA + 2 H2O + NADP+ | cytosol | 1.14.19.1 | SCD or SCD5 | - Closed in the default model.
MAR02292 | H+ + NADPH + O2 + stearoyl-CoA → (13Z)-octadecenoyl-CoA + 2 H2O + NADP+ | cytosol | 1.14.19.1 | SCD or SCD5 | - Closed in the default model.
MAR02293 | H+ + NADPH + O2 + stearoyl-CoA → cis-vaccenoyl-CoA + 2 H2O + NADP+ | cytosol | 1.14.19.1 | SCD or SCD5 | -
MAR02294 | H+ + NADPH + O2 + stearoyl-CoA → 2 H2O + NADP+ + oleoyl-CoA | cytosol | 1.14.19.1 | SCD or SCD5 or FADS6 | - Closed in the default model.
MAR02359 | H+ + NADPH + O2 + oleoyl-CoA → (6Z,9Z)-octadecadienoyl-CoA + 2 H2O + NADP+ | cytosol | 1.14.19.- | FADS2 or FADS1 or FADS3 | - Closed in the default model.
MAR02295 | H+ + NADPH + O2 + stearoyl-CoA → (9E)-octadecenoyl-CoA + 2 H2O + NADP+ | cytosol | 1.14.19.1 | SCD or SCD5 | - Closed in the default model.
MAR02296 | H+ + NADPH + O2 + stearoyl-CoA → (7Z)-octadecenoyl-CoA + 2 H2O + NADP+ | cytosol | 1.14.19.1 | SCD or SCD5 | -
MAR02365 | (8Z,11Z)-eicosadienoyl-CoA + H+ + NADPH + O2 → (5Z,8Z,11Z)-eicosatrienoyl-CoA + 2 H2O + NADP+ | cytosol | 1.14.19.- | FADS2 or FADS1 or FADS3 | -

Genes: SCD, SCD5, FADS6, FADS2, FADS1, FADS3